Integrated stress response (ISR) signaling pathway - Selenomonas sp. TAMA-11512
KEGG pathway selm04156
Organism: Selenomonas sp. TAMA-11512 (Prokaryotes > Bacteria > other Bacillota > Selenomonas)
Projected from a reference pathway through KEGG orthologs, so not all of it need apply to this organism.
Only part of this genome's gene assignments is listed here.
Class: Cellular Processes > Cell growth and death

[Genes]
  dnaK (TAMA11512_04420): molecular chaperone DnaK [K04043]
  groL (TAMA11512_10710): (GenBank) chaperonin GroEL [K04077; EC 5.6.1.7]
  htpG (TAMA11512_13390): molecular chaperone HtpG [K04079]
